One subsystem of output_orthofinder_from_UTI89 (PaulineGHG/aucomana), a genome-scale metabolic model of an organism or community that the file does not name: 3 reactions and 2 genes.

reaction | equation | compartment | EC | gene rule | PMID
cysteine desulfurase | L-cysteine + a [cysteine desulfurase]-S-sulfanyl-[disordered-form scaffold protein] complex → L-alanine + an S-sulfanyl-[cysteine desulfurase]-S-sulfanyl-[disordered-form scaffold protein] complex | cytosol | - | ECIAI1_2582 | -
cysteine desulfurase | L-cysteine + an [L-cysteine desulfurase] → L-alanine + an S-sulfanyl-[L-cysteine desulfurase] | cytosol | - | ECIAI1_2582 | -
SufA scaffold protein for iron-sulfur cluster assembly | an S-sulfanyl-[L-cysteine desulfurase] + a [disordered-form [Fe-S] cluster scaffold protein] → an S-sulfanyl-[cysteine desulfurase]-[disordered-form scaffold protein] complex | cytosol | - | ECIAI1_1736 | -

Subsystem: [2Fe-2S] iron-sulfur cluster biosynthesis